One subsystem of SRR9220518.asm1 (Gibbons-Lab/2021_microbiome_course_data), a genome-scale metabolic model of an organism or community that the file does not name: 3 reactions and 4 genes.
The model file names no subsystems; reactions are grouped by the subsystem or pathway that their identifiers have in BiGG, VMH, KEGG or MetaCyc, so a group may be only a fragment of its pathway.

1. Phosphoribosylamine---glycine ligase, EC 6.3.4.13
   ATP + Glycine + 5-Phospho-beta-D-ribosylamine <=> ADP + N1-(5-Phospho-D-ribosyl)glycinamide + H+ + Phosphate  (cytosol)
   Genes: k141_30_61

2. Phosphoribosylformylglycinamidine cyclo-ligase, EC 6.3.3.1
   ATP + 2-(Formamido)-N1-(5-phospho-D-ribosyl)acetamidine => ADP + 5-amino-1-(5-phospho-D-ribosyl)imidazole + Phosphate + H+  (cytosol)
   Genes: k141_30_62

3. Phosphoribosylaminoimidazole carboxylase  ATP dependent
   5-amino-1-(5-phospho-D-ribosyl)imidazole + ATP + CO2 + H2O => 5-amino-1-(5-phospho-D-ribosyl)imidazole-4-carboxylate + ADP + 2 H+ + Phosphate  (cytosol)
   Genes: k141_30_51 and k141_30_52

Subsystem: Purine metabolism (De novo)